Cardiolipin Biosynthesis CL(a-13:0/a-17:0/i-15:0/a-17:0)[rac] (SMP0594621)

Organism: Rattus norvegicus
Category: Metabolite Pathway / Metabolic
Propagated by homology from SMP0366347

Description
Cardiolipin (CL) is an important component of the inner mitochondrial membrane where it constitutes about 20% of the total lipid composition. It is essential for the optimal function of numerous enzymes that are involved in mitochondrial energy metabolism (Wikipedia). Cardiolipin biosynthesis occurs mainly in the mitochondria, but there also exists an alternative synthesis route for CDP-diacylglycerol that takes place in the endoplasmic reticulum. This second route may supplement this pathway. All membrane-localized enzymes are coloured dark green in the image. First, dihydroxyacetone phosphate (or glycerone phosphate) from glycolysis is used by the cytosolic enzyme glycerol-3-phosphate dehydrogenase [NAD(+)] to synthesize sn-glycerol 3-phosphate. Second, the mitochondrial outer membrane enzyme glycerol-3-phosphate acyltransferase esterifies an acyl-group to the sn-1 position of sn-glycerol 3-phosphate to form 1-acyl-sn-glycerol 3-phosphate (lysophosphatidic acid or LPA). Third, the enzyme 1-acyl-sn-glycerol-3-phosphate acyltransferase converts LPA into phosphatidic acid (PA or 1,2-diacyl-sn-glycerol 3-phosphate) by esterifying an acyl-group to the sn-2 position of the glycerol backbone. PA is then transferred to the inner mitochondrial membrane to continue cardiolipin synthesis. Fourth, magnesium-dependent phosphatidate cytidylyltransferase catalyzes the conversion of PA into CDP-diacylglycerol. Fifth, CDP-diacylglycerol--glycerol-3-phosphate 3-phosphatidyltransferase synthesizes phosphatidylglycerophosphate (PGP). Sixth, phosphatidylglycerophosphatase and protein-tyrosine phosphatase dephosphorylates PGP to form phosphatidylglycerol (PG). Last, cardiolipin synthase catalyzes the synthesis of cardiolipin by transferring a phosphatidyl group from a second CDP-diacylglycerol to PG. It requires a divalent metal cation cofactor.

References
PMID 15057822, PMID 22673903, PMID 15489334, PMID 15632090